Pyruvate metabolism in an organism or community that the file does not name
Subsystem of SRR9220351.asm1 (Gibbons-Lab/2021_microbiome_course_data), a genome-scale metabolic model of an organism or community that the file does not name. It holds 22 reactions and 28 genes.
The model file names no subsystems; reactions are grouped by the subsystem or pathway that their identifiers have in BiGG, VMH, KEGG or MetaCyc, so a group may be only a fragment of its pathway.

reaction | equation | compartment | EC | gene rule | PMID
AADb | Acetate + ATP <-> Acetyl-adenylate + Diphosphate | cytosol | - | k141_133_5 | -
AADa | Acetyl-adenylate + CoA <-> Acetyl-CoA + AMP | cytosol | - | k141_133_5 | -
Acetaldehyde dehydrogenase (acetylating) | Acetaldehyde + CoA + NAD+ <-> Acetyl-CoA + H+ + NADH | cytosol | 1.2.1.10 | k141_99_11 | -
Phosphotransacetylase | Acetyl-CoA + Phosphate <-> Acetyl phosphate + CoA | cytosol | 2.3.1.8 | k141_149_7 | -
Acetate kinase | Acetate + ATP <-> Acetyl phosphate + ADP | cytosol | 2.7.2.1, 2.7.2.15 | k141_40_19 | -
2-alpha-Hydroxyethylthiamine diphosphate lipoamide | Hydroxy ethyl Thiamin diphosphate + Lipoamide <-> S-Acetyldihydrolipoamide + Thiamine diphosphate | cytosol | - | k141_200_55 or (k141_200_55 and k141_200_56) | -
Acetyl-CoA synthetase | Acetate + ATP + CoA -> Acetyl-CoA + AMP + Diphosphate | cytosol | 6.2.1.1 | k141_133_5 | -
Aldose reductase (acetol) | Acetol cytosol + H+ + NADPH -> (S)-Propane-1,2-diol + NADP+ | cytosol | - | k141_11_43 or k141_48_25 or k141_99_11 | -
L LACD | 2 Ferricytochrome c C42H52FeN8O6S2 + L-Lactate -> 2 Ferrocytochrome c C42H53FeN8O6S2 + Pyruvate | cytosol | - | k141_142_56 | -
D3AIBT | D-3-Amino-isobutanoate + Pyruvate <-> 2-Methyl-3-oxopropanoate + L-Alanine | cytosol | - | - | -
D-lactate dehydrogenase | D-Lactate + NAD+ <-> H+ + NADH + Pyruvate | cytosol | 1.1.1.28 | k141_54_8 | -
Pyruvate formate lyase | CoA + Pyruvate -> Acetyl-CoA + Formate | cytosol | 2.3.1.54 | k141_31_38 or k141_31_39 or (k141_31_38 and k141_31_39) | -
Pyruvate flavodoxin oxidoreductase | CoA + Flavodoxin (oxidized) - obsolete + H+ + Pyruvate -> Acetyl-CoA + CO2 + Flavodoxin (reduced) - obsolete | cytosol | 1.2.7.-, 1.2.7.1 | k141_88_27 | -
Pyruvate oxidase | H+ + O2 + Phosphate + Pyruvate -> Acetyl phosphate + CO2 + Hydrogen peroxide | cytosol | - | k141_119_5 | -
Lactate racemase | L-Lactate <-> D-Lactate | cytosol | 5.1.2.1 | k141_168_13 | -
Sodium transport out via ABC system | ATP [cytosol] + H2O [cytosol] + Sodium [cytosol] -> ADP [cytosol] + H+ [cytosol] + Sodium [extracellular space] + Phosphate [cytosol] | several | 3.6.3.15, 3.6.3.7 | k141_8_11 or (k141_106_34 and k141_106_35 and k141_106_36 and k141_106_37 and k141_106_40) | -
Oxaloacetate decarboxylase | H+ + Oxaloacetate -> CO2 + Pyruvate | cytosol | 1.1.1.38, 1.1.1.40, 4.1.1.3 | k141_48_26 and k141_48_33 | -
Oxaloacetate decarboxylase sodium pump | H+ [cytosol] + 2 Sodium [cytosol] + Oxaloacetate [cytosol] -> CO2 [cytosol] + 2 Sodium [periplasm] + Pyruvate [cytosol] | several | - | k141_48_26 and k141_48_33 | -
Alcohol dehydrogenase  reverse rxn  acetaldehyde   ethanol | Acetaldehyde + H+ + NADH <-> Ethanol + NAD+ | cytosol | 1.1.1.1, 1.1.1.71 | k141_124_4 or k141_149_24 or k141_38_18 | -
Alcohol dehydrogenase (ethanol) | Ethanol + NAD+ <-> Acetaldehyde + H+ + NADH | cytosol | 1.1.1.1, 1.1.1.71 | k141_99_11 | -
MLG | Reduced glutathione + H+ + Methylglyoxal -> S-lactoyl-glutathione | cytosol | - | k141_106_32 | -
SLGH | H2O + S-lactoyl-glutathione -> Reduced glutathione + 2 H+ + D-Lactate | cytosol | - | k141_200_24 | -

Genes: k141_133_5, k141_99_11, k141_40_19, k141_200_55, k141_200_56, k141_124_4, k141_149_24, k141_38_18, k141_11_43, k141_48_25, k141_54_8, k141_142_56, k141_168_13, k141_106_32, k141_8_11, k141_106_34, k141_106_35, k141_106_36, k141_106_37, k141_106_40, k141_48_26, k141_48_33, k141_31_38, k141_31_39, k141_88_27, k141_149_7, k141_119_5, k141_200_24